# Citrate cycle (TCA cycle) - Klebsiella pneumoniae 34618
KEGG pathway kpnu00020
Organism: Klebsiella pneumoniae 34618 (Prokaryotes > Bacteria > Enterobacteria > Klebsiella)
The steps and any description are KEGG's general ones. This genome's genes are matched to them by orthology.
Class: Metabolism > Carbohydrate metabolism

Citrate cycle (TCA cycle, Krebs cycle) (module M00009, complete in this genome):
1. Acetyl-CoA + Oxaloacetate <=> Citrate. Citrate + CoA <=> Acetyl-CoA + H2O + Oxaloacetate (R00351, EC 2.3.3.1). Catalysed by citrate synthase: gltA (LI86_18435), gltA (LI86_19785).
2. Citrate <=> Isocitrate. Citrate <=> cis-Aconitate + H2O (R01325, EC 4.2.1.3). Catalysed by aconitate hydratase: LI86_15610; aconitate hydratase 2 / 2-methylisocitrate dehydratase: LI86_22105. Then: Isocitrate <=> cis-Aconitate + H2O (R01900, EC 4.2.1.3). Catalysed by aconitate hydratase: LI86_15610; aconitate hydratase 2 / 2-methylisocitrate dehydratase: LI86_22105. Alternatively: Citrate <=> Isocitrate (R01324, EC 4.2.1.3). Catalysed by aconitate hydratase: LI86_15610; aconitate hydratase 2 / 2-methylisocitrate dehydratase: LI86_22105.
3. Isocitrate => 2-Oxoglutarate. Isocitrate + NADP+ <=> Oxalosuccinate + NADPH + H+ (R01899, EC 1.1.1.42). Catalysed by isocitrate dehydrogenase: LI86_16375. Then: Oxalosuccinate <=> 2-Oxoglutarate + CO2 (R00268, EC 1.1.1.42). Catalysed by isocitrate dehydrogenase: LI86_16375. Alternatively: Isocitrate + NADP+ <=> 2-Oxoglutarate + CO2 + NADPH + H+ (R00267, EC 1.1.1.42). Catalysed by isocitrate dehydrogenase: LI86_16375.
4. 2-Oxoglutarate + Enzyme N6-(lipoyl)lysine => [Dihydrolipoyllysine-residue succinyltransferase] S-succinyldihydrolipoyllysine. 2-Oxoglutarate + Thiamin diphosphate <=> 3-Carboxy-1-hydroxypropyl-ThPP + CO2 (R00621, EC 1.2.4.2). Catalysed by 2-oxoglutarate dehydrogenase E1 component: LI86_18410. Then: 3-Carboxy-1-hydroxypropyl-ThPP + Enzyme N6-(lipoyl)lysine <=> [Dihydrolipoyllysine-residue succinyltransferase] S-succinyldihydrolipoyllysine + Thiamin diphosphate (R03316, EC 1.2.4.2). Catalysed by 2-oxoglutarate dehydrogenase E1 component: LI86_18410. Alternatively: 2-Oxoglutarate + Enzyme N6-(lipoyl)lysine <=> [Dihydrolipoyllysine-residue succinyltransferase] S-succinyldihydrolipoyllysine + CO2 (R01700, EC 1.2.4.2). Catalysed by 2-oxoglutarate dehydrogenase E1 component: LI86_18410.
5. [Dihydrolipoyllysine-residue succinyltransferase] S-succinyldihydrolipoyllysine <=> Succinyl-CoA + Enzyme N6-(dihydrolipoyl)lysine. Succinyl-CoA + Enzyme N6-(dihydrolipoyl)lysine <=> CoA + [Dihydrolipoyllysine-residue succinyltransferase] S-succinyldihydrolipoyllysine (R02570, EC 2.3.1.61). Catalysed by 2-oxoglutarate dehydrogenase E2 component (dihydrolipoamide succinyltransferase): LI86_18405.
6. Enzyme N6-(dihydrolipoyl)lysine <=> Enzyme N6-(lipoyl)lysine. Enzyme N6-(dihydrolipoyl)lysine + NAD+ <=> Enzyme N6-(lipoyl)lysine + NADH + H+ (R07618, EC 1.8.1.4). Catalysed by dihydrolipoyl dehydrogenase: LI86_22130, LI86_21335.
7. Succinyl-CoA <=> Succinate. ATP + Succinate + CoA <=> ADP + Orthophosphate + Succinyl-CoA (R00405, EC 6.2.1.5). Catalysed by succinyl-CoA synthetase alpha subunit: LI86_18395; succinyl-CoA synthetase beta subunit: sucC (LI86_18400).
8. Succinate <=> Fumarate. Quinone + Succinate <=> Hydroquinone + Fumarate (R02164, EC 1.3.5.1). Catalysed by succinate dehydrogenase flavoprotein subunit: sdhA (LI86_18420); succinate dehydrogenase iron-sulfur subunit: sdhB (LI86_18415); succinate dehydrogenase cytochrome b subunit: sdhC (LI86_18430); succinate dehydrogenase membrane anchor subunit: sdhD (LI86_18425); succinate dehydrogenase flavoprotein subunit: LI86_24385; succinate dehydrogenase iron-sulfur subunit: LI86_24390; succinate dehydrogenase subunit C: LI86_24395; succinate dehydrogenase subunit D: LI86_24400.
9. Fumarate <=> (S)-Malate. (S)-Malate <=> Fumarate + H2O (R01082, EC 4.2.1.2). Catalysed by fumarate hydratase D: LI86_10720; fumarate hydratase, class I: LI86_13870, LI86_14035; fumarate hydratase, class II: fumC (LI86_14030).
10. (S)-Malate => Oxaloacetate. (S)-Malate + NAD+ <=> Oxaloacetate + NADH + H+ (R00342, EC 1.1.1.37). Catalysed by malate dehydrogenase: LI86_02540. Alternatively: (S)-Malate + Quinone <=> Oxaloacetate + Hydroquinone (R00361, EC 1.1.5.4). Catalysed by malate dehydrogenase (quinone): LI86_13825, LI86_07945.

Pyruvate oxidation, pyruvate => acetyl-CoA (module M00307, complete in this genome):
1. Pyruvate + Thiamin diphosphate => 2-(alpha-Hydroxyethyl)thiamine diphosphate. Pyruvate + Thiamin diphosphate <=> 2-(alpha-Hydroxyethyl)thiamine diphosphate + CO2 (R00014, EC 1.2.4.1). Catalysed by pyruvate dehydrogenase E1 component: aceE (LI86_22140).
2. 2-(alpha-Hydroxyethyl)thiamine diphosphate + Enzyme N6-(lipoyl)lysine <=> [Dihydrolipoyllysine-residue acetyltransferase] S-acetyldihydrolipoyllysine + Thiamin diphosphate (R03270, EC 1.2.4.1). Catalysed by pyruvate dehydrogenase E1 component: aceE.
3. [Dihydrolipoyllysine-residue acetyltransferase] S-acetyldihydrolipoyllysine <=> Acetyl-CoA + Enzyme N6-(dihydrolipoyl)lysine. Acetyl-CoA + Enzyme N6-(dihydrolipoyl)lysine <=> CoA + [Dihydrolipoyllysine-residue acetyltransferase] S-acetyldihydrolipoyllysine (R02569, EC 2.3.1.12). Catalysed by pyruvate dehydrogenase E2 component (dihydrolipoyllysine-residue acetyltransferase): aceF (LI86_22135), LI86_21330.
  Alternative to steps 1-3: Pyruvate => Acetyl-CoA. Pyruvate + CoA + NAD+ <=> Acetyl-CoA + CO2 + NADH + H+ (R00209, EC 1.2.1.104). Catalysed by pyruvate dehydrogenase E1 component: aceE; dihydrolipoyl dehydrogenase: LI86_22130, LI86_21335; pyruvate dehydrogenase E2 component (dihydrolipoyllysine-residue acetyltransferase): aceF, LI86_21330. Alternatively: 2 Reduced ferredoxin + Acetyl-CoA + CO2 + 2 H+ <=> 2 Oxidized ferredoxin + Pyruvate + CoA (R01196, EC 1.2.7.1). Catalysed by pyruvate-ferredoxin/flavodoxin oxidoreductase: LI86_14350. Alternatively: Pyruvate + CoA + Oxidized flavodoxin <=> Acetyl-CoA + CO2 + Reduced flavodoxin (R10866, EC 1.2.8.1). Catalysed by pyruvate-ferredoxin/flavodoxin oxidoreductase: LI86_14350.
4. Enzyme N6-(dihydrolipoyl)lysine <=> Enzyme N6-(lipoyl)lysine. Reaction R07618 (LI86_22130, LI86_21335), as in step 6 of module M00009.

Further reactions:
  Oxaloacetate => Phosphoenolpyruvate. ATP + Oxaloacetate <=> ADP + Phosphoenolpyruvate + CO2 (R00341, EC 4.1.1.49). Catalysed by phosphoenolpyruvate carboxykinase (ATP): LI86_09880, LI86_01755.

Modules complete in this genome:
  Citrate cycle, first carbon oxidation, oxaloacetate => 2-oxoglutarate (M00010)
  Citrate cycle, second carbon oxidation, 2-oxoglutarate => oxaloacetate (M00011)
  Gluconeogenesis, oxaloacetate => fructose-6P (M00003)
  Citrate cycle (TCA cycle, Krebs cycle) (M00009)
  Pyruvate oxidation, pyruvate => acetyl-CoA (M00307)
